Transport in Streptomyces albus DSM 41398
Subsystem of EMBL GEMs Streptomyces albus DSM 41398, a genome-scale metabolic model of Streptomyces albus DSM 41398. It holds 99 reactions and 88 genes.
The model file names no subsystems; reactions are grouped by the subsystem or pathway that their identifiers have in BiGG, VMH, KEGG or MetaCyc, so a group may be only a fragment of its pathway.

reaction | equation | compartment | EC | gene rule | PMID
2HXMPt6: 2  hydroxymethyl phenol transport inout via proton symport | H+ [extracellular space] + 2 Hydroxymethyl phenol [extracellular space] ⇌ H+ [cytosol] + 2 Hydroxymethyl phenol [cytosol] | several | - | - | -
2PGLYCt6: 2 Phosphoglycolate transport inout via proton symport | H+ [extracellular space] + 2-Phosphoglycolate [extracellular space] ⇌ 2-Phosphoglycolate [cytosol] + H+ [cytosol] | several | - | - | -
3AMPt6: 3  AMP transport inout via proton symport | 3'-AMP [extracellular space] + H+ [extracellular space] ⇌ H+ [cytosol] + 3'-AMP [cytosol] | several | - | - | -
3CMPt6: 3  CMP transport in via proton symport | 3'-cmp [extracellular space] + H+ [extracellular space] ⇌ H+ [cytosol] + 3'-cmp [cytosol] | several | - | - | -
3GMPt6: Guanosine 3  phsophate transport inout via proton symport | 3'-GMP [extracellular space] + H+ [extracellular space] ⇌ H+ [cytosol] + 3'-GMP [cytosol] | several | - | - | -
3UMPt6: 3  UMP transport in via proton symport | 3'-UMP [extracellular space] + H+ [extracellular space] ⇌ H+ [cytosol] + 3'-UMP [cytosol] | several | - | - | -
4HTHRtex: 4-hydroxy-L-threonine transport | 4-Hydroxy-L-threonine [extracellular space] ⇌ 4-Hydroxy-L-threonine [periplasm] | several | - | - | -
ABTt_1: L arabinitol transport via passive diffusion | L Arabinitol [extracellular space] ⇌ L Arabinitol [cytosol] | several | - | - | -
ACTNabc: Acetoin transport via ABC system | ATP [cytosol] + H2O [cytosol] + R Acetoin [extracellular space] → ADP [cytosol] + H+ [cytosol] + Phosphate [cytosol] + R Acetoin [cytosol] | several | - | - | -
ACYSBMNt | Acetyl-cystine-bimane [cytosol] ⇌ Acetyl-cystine-bimane [extracellular space] | several | - | - | -
AGMPTRCtpp: Agmatine/putrescine antiporter (periplasm) | Putrescine [cytosol] + Agmatine [periplasm] ⇌ Agmatine [cytosol] + Putrescine [periplasm] | several | - | - | -
ARBabc: L-arabinose transport via ABC system | ATP [cytosol] + H2O [cytosol] + L-Arabinose [extracellular space] → ADP [cytosol] + L-Arabinose [cytosol] + H+ [cytosol] + Phosphate [cytosol] | several | 3.6.3.17 | WP_040256208.1 or (WP_040246027.1 and WP_040246224.1 and WP_040254862.1) | -
ARBt2r: L-arabinose transport via proton symport | L-Arabinose [extracellular space] + H+ [extracellular space] ⇌ L-Arabinose [cytosol] + H+ [cytosol] | several | - | WP_040255473.1 or WP_078844875.1 | -
ARBTpts: Arbutin transport via PEPPyr PTS | Phosphoenolpyruvate [cytosol] + Arbutin [extracellular space] → Arbutin 6-phosphate [cytosol] + Pyruvate [cytosol] | several | - | WP_040247371.1 and WP_040255165.1 and WP_040255166.1 | -
ASNt2r: L asparagine reversible transport via proton symport | L-Asparagine [extracellular space] + H+ [extracellular space] ⇌ L-Asparagine [cytosol] + H+ [cytosol] | several | - | WP_040246147.1 | -
BALAt2r: Beta Alanine transport in via proton symport | Beta-Alanine [extracellular space] + H+ [extracellular space] → Beta-Alanine [cytosol] + H+ [cytosol] | several | - | WP_052482908.1 | -
BMNt | Bimane [cytosol] ⇌ Bimane [extracellular space] | several | - | - | -
BUTSabc: Butanesulfonate transport via ABC system | ATP [cytosol] + H2O [cytosol] + Butanesulfonate [extracellular space] → ADP [cytosol] + H+ [cytosol] + Phosphate [cytosol] + Butanesulfonate [cytosol] | several | - | - | -
CD2abc1: Cadmium transport out via ABC system | ATP [cytosol] + Cadmium [cytosol] + H2O [cytosol] → ADP [cytosol] + H+ [cytosol] + Phosphate [cytosol] + Cadmium [extracellular space] | several | 3.6.3.46 | WP_040255478.1 | -
CELLBpts_1: Cellobiose transport via PEP:Pyr PTS | Phosphoenolpyruvate [cytosol] + Cellobiose [extracellular space] → Pyruvate [periplasm] + 6pgg c [cytosol] | several | - | - | -
CHLabc: Choline transport via ABC system | ATP [cytosol] + H2O [cytosol] + Choline [extracellular space] → ADP [cytosol] + Choline [cytosol] + H+ [cytosol] + Phosphate [cytosol] | several | - | WP_040249977.1 and WP_040255666.1 and WP_040255668.1 and WP_040255670.1 | -
COBALTt5: Cobalt (Co+2) transport via diffusion (extracellular to cytoplasm) | Co2+ [cytosol] ⇌ Co2+ [extracellular space] | several | - | WP_040254563.1 | -
CRNabc: L-carnitine transport via ABC system | ATP [cytosol] + H2O [cytosol] + L-Carnitine [extracellular space] → ADP [cytosol] + L-Carnitine [cytosol] + H+ [cytosol] + Phosphate [cytosol] | several | - | WP_040249977.1 and WP_040255666.1 and WP_040255668.1 and WP_040255670.1 | -
DACTt3: Diacetyl transport out via proton antiport | H+ [extracellular space] + Diacetyl [cytosol] → H+ [cytosol] + Diacetyl [extracellular space] | several | - | - | -
DSERt2: D-serine transport via proton symport | H+ [extracellular space] + D-Serine [extracellular space] ⇌ H+ [cytosol] + D-Serine [cytosol] | several | - | - | -
ETHAt6: Ethanolamine transport inout via proton symport | Ethanolamine [extracellular space] + H+ [extracellular space] → Ethanolamine [cytosol] + H+ [cytosol] | several | - | WP_040255190.1 | -
ETHSabc: Ethanesulfonate transport via ABC system | ATP [cytosol] + H2O [cytosol] + Ethanesulfonate [extracellular space] → ADP [cytosol] + H+ [cytosol] + Phosphate [cytosol] + Ethanesulfonate [cytosol] | several | - | - | -
FE2abc: Iron (II) transport via ABC system | ATP [cytosol] + H2O [cytosol] + Fe2+ [extracellular space] → ADP [cytosol] + Fe2+ [cytosol] + H+ [cytosol] + Phosphate [cytosol] | several | - | WP_040253650.1 or (WP_040255258.1 and WP_052482078.1) | -
FE3abc: Iron (III) transport via ABC system | ATP [cytosol] + H2O [cytosol] + Fe3+ [extracellular space] → ADP [cytosol] + Fe3+ [cytosol] + H+ [cytosol] + Phosphate [cytosol] | several | 3.6.3.30 | WP_040255258.1 and WP_052482078.1 | -
FE3t: Ferric iron uptake, plasma membrane | Fe3+ [extracellular space] → Fe3+ [cytosol] | several | - | WP_040254128.1 and WP_040254130.1 and WP_040254131.1 | -
FRUt3: D-fructose transport in via proton symport (periplasm) | D-Fructose [periplasm] + H+ [periplasm] → D-Fructose [cytosol] + H+ [cytosol] | several | - | WP_040247798.1 | -
FUMt2r: Fumarate reversible transport via symport | Fumarate [extracellular space] + H+ [extracellular space] ⇌ Fumarate [cytosol] + H+ [cytosol] | several | - | WP_052482437.1 | -
GALt2: D galactose transport in via proton symport | D-Galactose [extracellular space] + H+ [extracellular space] → D-Galactose [cytosol] + H+ [cytosol] | several | - | WP_052482010.1 or WP_052482278.1 or WP_078844875.1 | -
GALURt2r: D-galacturonate transport via proton symport, reversible | D-Galacturonate [extracellular space] + H+ [extracellular space] ⇌ D-Galacturonate [cytosol] + H+ [cytosol] | several | - | WP_040252036.1 | -
GAMpts: D-glucosamine transport via PEP:Pyr PTS | Phosphoenolpyruvate [cytosol] + D-Glucosamine [extracellular space] → D-Glucosamine 6-phosphate [cytosol] + Pyruvate [cytosol] | several | - | WP_040247371.1 and WP_040255165.1 and WP_040255166.1 | -
GLCNt2ir: D gluconate transport via proton symport | H+ [extracellular space] + D Gluconate [extracellular space] → H+ [cytosol] + D Gluconate [cytosol] | several | - | WP_040255304.1 | -
GLCpts: D-glucose transport via PEP:Pyr PTS | Phosphoenolpyruvate [cytosol] + D-Glucose [extracellular space] → D-Glucose 6-phosphate [cytosol] + Pyruvate [cytosol] | several | - | WP_040255166.1 or (WP_040249144.1 and WP_040255166.1) or (WP_040247371.1 and WP_040255165.1 and WP_040255166.1) | -
GLCURt2r: D-glucuronate transport via proton symport, reversible | D-Glucuronate [extracellular space] + H+ [extracellular space] ⇌ D-Glucuronate [cytosol] + H+ [cytosol] | several | - | WP_040252036.1 | -
GLUabc: L-glutamate transport via ABC system | ATP [cytosol] + H2O [cytosol] + L-Glutamate [extracellular space] → ADP [cytosol] + L-Glutamate [cytosol] + H+ [cytosol] + Phosphate [cytosol] | several | 3.6.3.21 | WP_040248433.1 and WP_040254685.1 | -
GLUCAN2abc: Glucan transport via ATP transporter | ATP [cytosol] + H2O [cytosol] + Beta-1,3/1,4-glucan (Barley, n=6, Glc beta1->3,4 Glc) [extracellular space] → ADP [cytosol] + H+ [cytosol] + Phosphate [cytosol] + Beta-1,3/1,4-glucan (Barley, n=6, Glc beta1->3,4 Glc) [cytosol] | several | - | - | -
GLUCANabc: Glucan transport via ATP transporter | ATP [cytosol] + H2O [cytosol] + Beta-1,3/1,4-glucan (Barley, n=4, Glc beta1->3,4 Glc) [extracellular space] → ADP [cytosol] + H+ [cytosol] + Phosphate [cytosol] + Beta-1,3/1,4-glucan (Barley, n=4, Glc beta1->3,4 Glc) [cytosol] | several | - | - | -
GLYBabc: Glycine betaine transport via ABC system | ATP [cytosol] + H2O [cytosol] + Glycine betaine [extracellular space] → ADP [cytosol] + Glycine betaine [cytosol] + H+ [cytosol] + Phosphate [cytosol] | several | - | (WP_040254973.1 and WP_052482669.1 and WP_052483132.1) or (WP_040249977.1 and WP_040255666.1 and WP_040255668.1 and WP_040255670.1) | -
GLYBt2r: Glycine betaine transport via proton symport, reversible | Glycine betaine [extracellular space] + H+ [extracellular space] ⇌ Glycine betaine [cytosol] + H+ [cytosol] | several | - | WP_040246144.1 | -
GLYC3Pabc: Sn-Glycerol 3-phosphate transport via ABC system | ATP [cytosol] + H2O [cytosol] + Glycerol 3-phosphate [extracellular space] → ADP [cytosol] + Glycerol 3-phosphate [cytosol] + H+ [cytosol] + Phosphate [cytosol] | several | 3.6.3.20 | WP_040249439.1 and WP_040254863.1 and WP_040255658.1 | -
GLYCt1: Glycerol transport via uniport (facilitated diffusion) | Glycerol [extracellular space] → Glycerol [cytosol] | several | - | WP_040254939.1 | -
H2CO3TP | Carbonic acid [extracellular space] ⇌ Carbonic acid [cytosol] | several | - | - | -
HEXSabc: Hexanesulfonate transport via ABC system | ATP [cytosol] + H2O [cytosol] + Hexanesulfonate [extracellular space] → ADP [cytosol] + H+ [cytosol] + Phosphate [cytosol] + Hexanesulfonate [cytosol] | several | - | - | -
HPACt2r: Ydroxyphenylacetate transport in via proton symporter | H+ [extracellular space] + 4-Hydroxyphenylacetate [extracellular space] ⇌ H+ [cytosol] + 4-Hydroxyphenylacetate [cytosol] | several | - | WP_052481990.1 | -
HQNt6: Hydroquinone transport inout via proton symport | H+ [extracellular space] + Hydroquinone [extracellular space] ⇌ H+ [cytosol] + Hydroquinone [cytosol] | several | - | - | -
ID3ACALDt: Indoleacetaldehyde transport  extracellular | Indole 3 acetaldehyde [cytosol] ⇌ Indole 3 acetaldehyde [extracellular space] | several | - | - | -
INSTt2: Inositol transport in via proton symport | H+ [extracellular space] + Myo-Inositol [extracellular space] ⇌ H+ [cytosol] + Myo-Inositol [cytosol] | several | - | WP_052482010.1 | -
ISTNTabc: Isethionate transport via ABC system | ATP [cytosol] + H2O [cytosol] + Isethionate [extracellular space] → ADP [cytosol] + H+ [cytosol] + Phosphate [cytosol] + Isethionate [cytosol] | several | - | - | -
LCTSabc: Lactose transport via ABC system (import) | ATP [cytosol] + H2O [cytosol] + Lactose [extracellular space] → ADP [cytosol] + H+ [cytosol] + Lactose [cytosol] + Phosphate [cytosol] | several | - | (WP_040246602.1 and WP_040254862.1 and WP_052483002.1) or (WP_040254863.1 and WP_040255658.1 and WP_078845348.1) | -
LMN2abc: Laminoribiose transport via ABC-transporter | ATP [cytosol] + H2O [cytosol] + Laminaribiose [extracellular space] → ADP [cytosol] + H+ [cytosol] + Phosphate [cytosol] + Laminaribiose [cytosol] | several | - | - | -
LYSt3r: L lysine transport out via proton antiport reversible | L-Lysine [cytosol] + H+ [extracellular space] → H+ [cytosol] + L-Lysine [extracellular space] | several | - | WP_040252980.1 | -
MALt2r: L malate reversible transport via proton symport | H+ [extracellular space] + L-Malate [extracellular space] ⇌ H+ [cytosol] + L-Malate [cytosol] | several | - | WP_052482437.1 | -
MALtpp: Malate transport via diffusion (periplasm to cytosol) | H+ [periplasm] + L-Malate [periplasm] ⇌ H+ [cytosol] + L-Malate [cytosol] | several | - | - | -
MALTabc: Maltose transport via ABC system | ATP [cytosol] + H2O [cytosol] + Maltose [extracellular space] → ADP [cytosol] + H+ [cytosol] + Maltose [cytosol] + Phosphate [cytosol] | several | 3.6.3.19 | WP_040249435.1 and WP_040255966.1 and WP_078845347.1 | -
MALTHPabc | ATP [cytosol] + H2O [cytosol] + Maltoheptaose [extracellular space] → ADP [cytosol] + H+ [cytosol] + Maltoheptaose [cytosol] + Phosphate [cytosol] | several | - | - | -
MALTpts: Maltose transport via PEP:Pyr PTS | Phosphoenolpyruvate [cytosol] + Maltose [extracellular space] → Maltose 6'-phosphate [cytosol] + Pyruvate [cytosol] | several | - | - | -
MAN1Pt6: MAN1P transport inout via proton symport | H+ [extracellular space] + D-Mannose 1-phosphate [extracellular space] ⇌ H+ [cytosol] + D-Mannose 1-phosphate [cytosol] | several | - | - | -
MAN6Pt6: MAN6P transport inout via proton symport | H+ [extracellular space] + D-Mannose 6-phosphate [extracellular space] ⇌ H+ [cytosol] + D-Mannose 6-phosphate [cytosol] | several | - | - | -
METabc: L-methionine transport via ABC system | ATP [cytosol] + H2O [cytosol] + L-Methionine [extracellular space] → ADP [cytosol] + H+ [cytosol] + L-Methionine [cytosol] + Phosphate [cytosol] | several | - | WP_040249277.1 and WP_040255040.1 and WP_040255041.1 | -
MGt5: Magnesium transport in/out via permease (no H+) | Magnesium [extracellular space] → Magnesium [cytosol] | several | - | WP_040248626.1 or WP_040254563.1 | -
MNt2: Manganese transport in via proton symport | H+ [extracellular space] + Mn2+ [extracellular space] → H+ [cytosol] + Mn2+ [cytosol] | several | - | WP_040258038.1 | -
NAt3_2: Sodium proton antiporter (H:NA is 2) | Sodium [cytosol] + 2 H+ [extracellular space] → 2 H+ [cytosol] + Sodium [extracellular space] | several | - | WP_040250158.1 | -
NIabc: Nickel transport via ABC system | ATP [cytosol] + H2O [cytosol] + Nickel [extracellular space] → ADP [cytosol] + H+ [cytosol] + Nickel [cytosol] + Phosphate [cytosol] | several | 3.6.3.24 | - | -
NO2t2r: Nitrite transport in via proton symport, reversible | H+ [extracellular space] + Nitrite [extracellular space] ⇌ H+ [cytosol] + Nitrite [cytosol] | several | - | - | -
OAO5t3pp: O-antigen unit (O5) translocase | H+ [periplasm] + Undecaprenyl diphosphate galactose-rhamnose-mannose-abequose-acetyl [cytosol] → H+ [cytosol] + Undecaprenyl diphosphate galactose-rhamnose-mannose-abequose-acetyl [periplasm] | several | - | - | -
OAO5t3ex: O-antigen unit (O5) translocase | Undecaprenyl diphosphate galactose-rhamnose-mannose-abequose-acetyl [periplasm] → Undecaprenyl diphosphate galactose-rhamnose-mannose-abequose-acetyl [extracellular space] | several | - | - | -
PDIMAT: Pdima translocase | Phthiocerol dimycocerosate A (Mtb) [cytosol] → Phthiocerol dimycocerosate A (Mtb) [extracellular space] | several | - | - | -
PIabc: Phosphate transport via ABC system | ATP [cytosol] + H2O [cytosol] + Phosphate [extracellular space] → ADP [cytosol] + H+ [cytosol] + 2 Phosphate [cytosol] | several | 3.6.3.27 | WP_040250579.1 or WP_040251943.1 or (WP_040250579.1 and WP_040251945.1 and WP_040251948.1 and WP_040251950.1) | -
PROabc: L-proline transport via ABC system | ATP [cytosol] + H2O [cytosol] + L-Proline [extracellular space] → ADP [cytosol] + H+ [cytosol] + Phosphate [cytosol] + L-Proline [cytosol] | several | - | (WP_040254973.1 and WP_052482669.1 and WP_052483132.1) or (WP_040249977.1 and WP_040255666.1 and WP_040255668.1 and WP_040255670.1) | -
RAFFINt2: Raffinose transport in via proton symport | H+ [extracellular space] + Raffinose [extracellular space] → H+ [cytosol] + Raffinose [cytosol] | several | - | - | -
RNAMtex: Nicotinamide riboside transport into periplasm | N Ribosylnicotinamide C11H15N2O5 [extracellular space] → N Ribosylnicotinamide C11H15N2O5 [periplasm] | several | - | - | -
RNAMtpp: Nicotinamide riboside transport | N Ribosylnicotinamide C11H15N2O5 [periplasm] → N Ribosylnicotinamide C11H15N2O5 [cytosol] | several | - | WP_040254809.1 or WP_040255130.1 | -
SALCpts: Salicin transport via PEP:Pyr PTS | Phosphoenolpyruvate [cytosol] + Salicin [extracellular space] → Pyruvate [cytosol] + Salicin 6-phosphate [cytosol] | several | - | WP_040247371.1 and WP_040255165.1 and WP_040255166.1 | -
St: Sulfur diffusion | Sulfur [extracellular space] ⇌ Sulfur [cytosol] | several | - | none (spontaneous) | -
SULAabc: Sulfoacetate transport via ABC system | ATP [cytosol] + H2O [cytosol] + Sulfoacetate [extracellular space] → ADP [cytosol] + H+ [cytosol] + Phosphate [cytosol] + Sulfoacetate [cytosol] | several | - | - | -
TARTRt7: Tartrate/succinate antiporter | Succinate [cytosol] + L-tartrate [extracellular space] ⇌ L-tartrate [cytosol] + Succinate [extracellular space] | several | - | WP_078845377.1 | -
TAURabc: Taurine transport via ABC system | ATP [cytosol] + H2O [cytosol] + Taurine [extracellular space] → ADP [cytosol] + H+ [cytosol] + Phosphate [cytosol] + Taurine [cytosol] | several | 3.6.3.36 | WP_040250694.1 and WP_052483143.1 and WP_078844964.1 | -
THRt2r: L threonine reversible transport via proton symport | H+ [extracellular space] + L-Threonine [extracellular space] ⇌ H+ [cytosol] + L-Threonine [cytosol] | several | - | WP_040250013.1 | -
URAt2: Uracil transport in via proton symport | H+ [extracellular space] + Uracil [extracellular space] → H+ [cytosol] + Uracil [cytosol] | several | - | WP_052482663.1 | -
URATEt_1: Urate permease | H+ [extracellular space] + Urate [extracellular space] ⇌ H+ [cytosol] + Urate [cytosol] | several | - | WP_052482680.1 | -
XANt2: Xanthine transport in via proton symport | H+ [extracellular space] + Xanthine [extracellular space] → H+ [cytosol] + Xanthine [cytosol] | several | - | WP_052482680.1 | -
XYL3abc: Xylotriose ABC transport | ATP [cytosol] + H2O [cytosol] + Xylotriose [extracellular space] → ADP [cytosol] + H+ [cytosol] + Phosphate [cytosol] + Xylotriose [cytosol] | several | - | - | -
XYLabc: D-xylose transport via ABC system | ATP [cytosol] + H2O [cytosol] + D-Xylose [extracellular space] → ADP [cytosol] + H+ [cytosol] + Phosphate [cytosol] + D-Xylose [cytosol] | several | - | (WP_040246379.1 and WP_040246380.1 and WP_063778690.1) or (WP_040246587.1 and WP_052482510.1 and WP_078844704.1) | -
XYLBabc: Xylobiose ABC transport | ATP [cytosol] + H2O [cytosol] + Xylobiose [extracellular space] → ADP [cytosol] + H+ [cytosol] + Phosphate [cytosol] + Xylobiose [cytosol] | several | - | - | -
XYLt2: D-xylose transport in via proton symport | H+ [extracellular space] + D-Xylose [extracellular space] → H+ [cytosol] + D-Xylose [cytosol] | several | - | WP_078844875.1 | -
CA2abc1: Calcium efflux  via ABC system | ATP [cytosol] + Calcium [cytosol] + H2O [cytosol] → ADP [cytosol] + H+ [cytosol] + Phosphate [cytosol] + Calcium [extracellular space] | several | 3.6.3, 3.6.3.8 | WP_052482330.1 | -
CAt4: Calcium transport inout via proton antiporter | Calcium [cytosol] + H+ [extracellular space] ⇌ H+ [cytosol] + Calcium [extracellular space] | several | - | WP_040254576.1 | -
CITt14: Citrate transport in via Ca complex | Calcium [extracellular space] + Citrate [extracellular space] + H+ [extracellular space] → Calcium [cytosol] + Citrate [cytosol] + H+ [cytosol] | several | - | WP_040254879.1 | -
CD2t4: Cadminum transport out via antiport | Cadmium [cytosol] + H+ [extracellular space] + Potassium [extracellular space] → H+ [cytosol] + Potassium [cytosol] + Cadmium [extracellular space] | several | - | WP_040255361.1 | -
NAKtr | Potassium [cytosol] + Sodium [extracellular space] → Sodium [cytosol] + Potassium [extracellular space] | several | - | WP_052482307.1 | -
Kabc: Potassium ABC transporter | ATP [cytosol] + H2O [cytosol] + Potassium [extracellular space] → ADP [cytosol] + H+ [cytosol] + Potassium [cytosol] + Phosphate [cytosol] | several | 3.6.3.12 | WP_040250633.1 and WP_040250635.1 and WP_040250636.1 | -
ZN2t4: Zinc transport out via antiport | Zinc [cytosol] + H+ [extracellular space] + Potassium [extracellular space] → H+ [cytosol] + Potassium [cytosol] + Zinc [extracellular space] | several | - | WP_040255361.1 | -
ZNabc: Zinc transport via ABC system | ATP [cytosol] + H2O [cytosol] + Zinc [extracellular space] → ADP [cytosol] + H+ [cytosol] + Phosphate [cytosol] + Zinc [cytosol] | several | 3.6.3.5 | WP_040253781.1 and WP_040253786.1 and WP_040255757.1 | -
Cuabc: Copper transport via ABC system | ATP [cytosol] + H2O [cytosol] + Cu2+ [extracellular space] → ADP [cytosol] + Cu2+ [cytosol] + H+ [cytosol] + Phosphate [cytosol] | several | 3.6.3.4 | WP_040253318.1 | -
Cut1: Copper export via ATPase | ATP [cytosol] + Cu2+ [cytosol] + H2O [cytosol] → ADP [cytosol] + H+ [cytosol] + Phosphate [cytosol] + Cu2+ [extracellular space] | several | 3.6.3.4 | WP_040251452.1 or WP_040253318.1 | -